One subsystem of 394935.39 (emmamglass/ProbioticsAndWomensHealth), a genome-scale metabolic model of Chromobacterium haemolyticum: 3 reactions and 5 genes.
The model file names no subsystems; reactions are grouped by the subsystem or pathway that their identifiers have in BiGG, VMH, KEGG or MetaCyc, so a group may be only a fragment of its pathway.
Gene identifiers with a prefix, such as aab:A4R43_03220, appear to be sequence matches in KEGG and can belong to other species.

reaction | equation | compartment | EC | gene rule | PMID
N-(5-Amino-5-Carboxypentanoyl)-L-Cysteinyl-D-Valine Synthase | L-Valine + H2O + 3 ATP + L-Cysteine + L-2-Aminoadipate → ACV + 3 PPi + 3 AMP + 6 H+ | cytosol | 6.3.2.26 | aab:A4R43_03220 or psuu:Psuf_059700 or sct:SCAT_5684 | -
rxn03327 | O2 + ACV → Isopenicillin N + 2 H2O | cytosol | 1.21.3.1 | psuu:Psuf_059690 | -
(7R)-7-(4-carboxybutanamido)cephalosporanate amidohydrolase | 7-Glutarylaminocephalosporanate + H2O ⇌ 7-ACA + Glutarate | cytosol | 3.5.1.93 | ag:AAF64242 | -

Genes: aab:A4R43_03220, psuu:Psuf_059700, sct:SCAT_5684, psuu:Psuf_059690, ag:AAF64242

Subsystem: Penicillin and cephalosporin biosynthesis